Organism: Homo sapiens
Category: Metabolite Pathway / Metabolic

Description:
A triglyceride (TG, triacylglycerol, TAG, or triacylglyceride) is an ester derived from glycerol and three fatty acids. Triglycerides are the main constituents of body fat in humans and other animals, as well as vegetable fat. They are also present in the blood to enable the bidirectional transference of adipose fat and blood glucose from the liver, and are a major component of human skin oils. (Wikipedia) De novo biosynthesis of triglycerides is also known as the phosphatidic acid pathway, and it is mainly associated with the liver and adipose tissue. All membrane-localized enzymes are coloured dark green in the image. First, dihydroxyacetone phosphate (or glycerone phosphate) from glycolysis is used by the cytosolic enzyme glycerol-3-phosphate dehydrogenase [NAD(+)] to synthesize sn-glycerol 3-phosphate. Second, the mitochondrial outer membrane enzyme glycerol-3-phosphate acyltransferase esterifies an acyl-group to the sn-1 position of sn-glycerol 3-phosphate to form 1-acyl-sn-glycerol 3-phosphate (lysophosphatidic acid or LPA). The next three steps are localized to the endoplasmic reticulum membrane. The enzyme 1-acyl-sn-glycerol-3-phosphate acyltransferase converts LPA into phosphatidic acid (1,2-diacyl-sn-glycerol 3-phosphate) by esterifying an acyl-group to the sn-2 position of the glycerol backbone. Next, magnesium-dependent phosphatidate phosphatase catalyzes the conversion of phosphatidic acid into diacylglycerol. Last, the enzyme diacylglycerol O-acyltransferase synthesizes triacylglycerol from diacylglycerol and a fatty acyl-CoA.

Reactions and transport:
1. NADH + Dihydroxyacetone phosphate + Hydrogen Ion => NAD + Glycerol 3-phosphate; catalyst: Glycerol-3-phosphate dehydrogenase [NAD(+)], cytoplasmic (GPD1)
2. Glycerol 3-phosphate + cis-Vaccenoyl-CoA => Coenzyme A + LPA(18:1(11Z)/0:0); catalyst: Glycerol-3-phosphate acyltransferase 1, mitochondrial (GPAM)
3. Docosanoyl-CoA + LPA(18:1(11Z)/0:0) => Coenzyme A + PA(18:1(11Z)/22:0); catalyst: 1-acyl-sn-glycerol-3-phosphate acyltransferase alpha (AGPAT1)
4. PA(18:1(11Z)/22:0) + Water => DG(18:1(11Z)/22:0/0:0) + Phosphate; catalyst: Phosphatidate phosphatase LPIN1 (LPIN1)
5. DG(18:1(11Z)/22:0/0:0) + Meadoyl-CoA => TG(18:1(11Z)/22:0/20:3(5Z,8Z,11Z)) + Coenzyme A; catalyst: Diacylglycerol O-acyltransferase 1 (DGAT1)

Linked pathways:
Glycolysis via Dihydroxyacetone phosphate

Proteins:
Glycerol-3-phosphate acyltransferase 1, mitochondrial (GPAM, Q9HCL2); Glycerol-3-phosphate dehydrogenase [NAD(+)], cytoplasmic (GPD1, P21695); 1-acyl-sn-glycerol-3-phosphate acyltransferase alpha (AGPAT1, Q99943); Diacylglycerol O-acyltransferase 1 (DGAT1, O75907); Phosphatidate phosphatase LPIN1 (LPIN1, Q14693)

Metabolites:
Coenzyme A; DG(18:1(11Z)/22:0/0:0); Dihydroxyacetone phosphate; Docosanoyl-CoA; Glycerol 3-phosphate; Hydrogen Ion; LPA(18:1(11Z)/0:0); Meadoyl-CoA; NAD; NADH; PA(18:1(11Z)/22:0); Phosphate; TG(18:1(11Z)/22:0/20:3(5Z,8Z,11Z)); Water; cis-Vaccenoyl-CoA

References:
PMID 18238778, PMID 21873652, PMID 16214399, PMID 8944226, PMID 24549054, PMID 7772607, PMID 14702039, PMID 17974005

Pathway: De Novo Triacylglycerol Biosynthesis TG(18:1(11Z)/22:0/20:3(5Z,8Z,11Z)) (SMP0021747, PW022622)